Cardiolipin Biosynthesis CL(15:0/a-17:0/21:0/a-21:0) (SMP0663195)

Organism: Rattus norvegicus
Category: Metabolite Pathway / Metabolic
Propagated by homology from SMP0222683

Summary
Cardiolipin (CL) is an important component of the inner mitochondrial membrane where it constitutes about 20% of the total lipid composition. It is essential for the optimal function of numerous enzymes that are involved in mitochondrial energy metabolism (Wikipedia). Cardiolipin biosynthesis occurs mainly in the mitochondria, but there also exists an alternative synthesis route for CDP-diacylglycerol that takes place in the endoplasmic reticulum. This second route may supplement this pathway. All membrane-localized enzymes are coloured dark green in the image. First, dihydroxyacetone phosphate (or glycerone phosphate) from glycolysis is used by the cytosolic enzyme glycerol-3-phosphate dehydrogenase [NAD(+)] to synthesize sn-glycerol 3-phosphate. Second, the mitochondrial outer membrane enzyme glycerol-3-phosphate acyltransferase esterifies an acyl-group to the sn-1 position of sn-glycerol 3-phosphate to form 1-acyl-sn-glycerol 3-phosphate (lysophosphatidic acid or LPA). Third, the enzyme 1-acyl-sn-glycerol-3-phosphate acyltransferase converts LPA into phosphatidic acid (PA or 1,2-diacyl-sn-glycerol 3-phosphate) by esterifying an acyl-group to the sn-2 position of the glycerol backbone. PA is then transferred to the inner mitochondrial membrane to continue cardiolipin synthesis. Fourth, magnesium-dependent phosphatidate cytidylyltransferase catalyzes the conversion of PA into CDP-diacylglycerol. Fifth, CDP-diacylglycerol--glycerol-3-phosphate 3-phosphatidyltransferase synthesizes phosphatidylglycerophosphate (PGP). Sixth, phosphatidylglycerophosphatase and protein-tyrosine phosphatase dephosphorylates PGP to form phosphatidylglycerol (PG). Last, cardiolipin synthase catalyzes the synthesis of cardiolipin by transferring a phosphatidyl group from a second CDP-diacylglycerol to PG. It requires a divalent metal cation cofactor.

References
PMID 15057822, PMID 22673903, PMID 15489334, PMID 15632090